model_spneumoniaeR6 (BioSystemsUM/biomeneco): Terpenoid backbone biosynthesis
Organism: an organism or community that the file does not name
9 reactions and 7 genes.

1. (S)-3-Hydroxy-3-methylglutaryl-CoA+2NADH+2H+=>(R)-Mevalonate+CoA+2NAD+, EC 1.1.1.88
   2 NADH + (S)-3-Hydroxy-3-methylglutaryl-CoA + 2 H+ → CoA + (R)-Mevalonate + 2 NAD+  (cytoplasmic)
   Genes: mvaA

2. ATP+(R)-Mevalonate=>ADP+(R)-5-Phosphomevalonate, EC 2.7.1.36
   (R)-Mevalonate + ATP → (R)-5-Phosphomevalonate + ADP  (cytoplasmic)
   Genes: mvk

3. ATP+(R)-5-Phosphomevalonate=>ADP+(R)-5-Diphosphomevalonate, EC 2.7.4.2
   (R)-5-Phosphomevalonate + ATP → (R)-5-Diphosphomevalonate + ADP  (cytoplasmic)
   Genes: mvaK2

4. ATP+(R)-5-Diphosphomevalonate=>ADP+Orthophosphate+Isopentenyldiphosphate+CO2, EC 4.1.1.33
   (R)-5-Diphosphomevalonate + ATP → Orthophosphate + ADP + CO2 + Isopentenyl diphosphate  (cytoplasmic)
   Genes: mvd1

5. trans,trans-Farnesyldiphosphate+8Isopentenyldiphosphate=>di-trans,poly-cis-Undecaprenyldiphosphate+8Diphosphate, EC 2.5.1.31
   trans,trans-Farnesyl diphosphate + 8 Isopentenyl diphosphate → di-trans,poly-cis-Undecaprenyl diphosphate + 8 Diphosphate  (cytoplasmic)
   Genes: uppS

6. Isopentenyldiphosphate=>Dimethylallyldiphosphate, EC 5.3.3.2
   Isopentenyl diphosphate → Dimethylallyl diphosphate  (cytoplasmic)
   Genes: fni

7. Dimethylallyldiphosphate+Isopentenyldiphosphate=>Diphosphate+Geranyldiphosphate, EC 2.5.1.1
   Dimethylallyl diphosphate + Isopentenyl diphosphate → Geranyl diphosphate + Diphosphate  (cytoplasmic)
   Genes: ispA

8. Geranyldiphosphate+Isopentenyldiphosphate=>Diphosphate+trans,trans-Farnesyldiphosphate, EC 2.5.1.10
   Geranyl diphosphate + Isopentenyl diphosphate → trans,trans-Farnesyl diphosphate + Diphosphate  (cytoplasmic)
   Genes: ispA

9. 2Acetyl-CoA=>CoA+Acetoacetyl-CoA, EC 2.3.1.9
   2 Acetyl-CoA → CoA + Acetoacetyl-CoA  (cytoplasmic)

Genes: mvk, mvaA, uppS, mvaK2, fni, ispA, mvd1